One subsystem of output_pathwaytools_ec042 (PaulineGHG/aucomana), a genome-scale metabolic model of an organism or community that the file does not name: 3 reactions and 6 genes.

1. carbamate kinase
   carbamate + ATP ⇌ carbamoyl phosphate + ADP  (cytosol)
   Genes: (EC042_0035) or (EC042_0564) or (EC042_3085) or (EC042_0034)

2. ornithine carbamoyltransferase subunit I
   L-ornithine + carbamoyl phosphate ⇌ H+ + L-citrulline + phosphate  (cytosol)
   Genes: (EC042_4729) or (EC042_3081)

3. cyanase
   carbamate + 2 H+ → CO2 + ammonium  (cytosol)

Genes: EC042_4729, EC042_3081, EC042_0035, EC042_0564, EC042_3085, EC042_0034

Subsystem: L-citrulline degradation